SRR9205657.asm1 (Gibbons-Lab/2021_microbiome_course_data): Cofactor and Prosthetic Group Biosynthesis
Organism: an organism or community that the file does not name
115 reactions and 106 genes.
The model file names no subsystems; reactions are grouped by the subsystem or pathway that their identifiers have in BiGG, VMH, KEGG or MetaCyc, so a group may be only a fragment of its pathway.

- Chorismate + L-Glutamine => 4-amino-4-deoxychorismate + L-Glutamate in the cytosol. 4-amino-4-deoxychorismate synthase (EC 2.6.1.85), encoded by k141_66_33 or k141_78_34 or k141_78_35 or (k141_66_33 and k141_78_34) or (k141_78_34 and k141_78_35).
- 4-amino-4-deoxychorismate => 4-Aminobenzoate + H+ + Pyruvate in the cytosol. 4-aminobenzoate synthase (EC 4.1.3.38), encoded by k141_62_129 or k141_66_32 or k141_66_33 or k141_78_34.
- 4-Aminobenzoate + 6-hydroxymethyl-dihydropterin pyrophosphate => Dihydropteroate + Diphosphate in the cytosol. Dihydropteroate synthase (EC 2.5.1.15), encoded by k141_128_147.
- ATP + Dihydropteroate + L-Glutamate => ADP + 7,8-Dihydrofolate + H+ + Phosphate in the cytosol. Dihydrofolate synthase (EC 6.3.2.12, 6.3.2.17), encoded by k141_133_19.
- 7,8-Dihydrofolate + H+ + Nicotinamide adenine dinucleotide phosphate - reduced <=> Nicotinamide adenine dinucleotide phosphate + 5,6,7,8-Tetrahydrofolate in the cytosol. Dihydrofolate reductase (EC 1.5.1.3), encoded by k141_128_17 or k141_8_142 or k141_8_143.
- Glyceraldehyde 3-phosphate + H+ + Pyruvate => CO2 + 1-deoxy-D-xylulose 5-phosphate in the cytosol. 1-deoxy-D-xylulose 5-phosphate synthase (EC 2.2.1.7), encoded by k141_122_132 or k141_166_95.
- 1-deoxy-D-xylulose 5-phosphate + H+ + Nicotinamide adenine dinucleotide phosphate - reduced => 2-C-methyl-D-erythritol 4-phosphate + Nicotinamide adenine dinucleotide phosphate in the cytosol. 1-deoxy-D-xylulose reductoisomerase (EC 1.1.1.267), encoded by k141_136_23.
- 2-C-methyl-D-erythritol 4-phosphate + CTP + H+ => 4-(cytidine 5'-diphospho)-2-C-methyl-D-erythritol + Diphosphate in the cytosol. 2-C-methyl-D-erythritol 4-phosphate cytidylyltransferase (EC 2.7.7.60), encoded by k141_45_10 or k141_45_46.
- 4-(cytidine 5'-diphospho)-2-C-methyl-D-erythritol + ATP => 2-phospho-4-(cytidine 5'-diphospho)-2-C-methyl-D-erythritol + ADP + H+ in the cytosol. 4-(cytidine 5'-diphospho)-2-C-methyl-D-erythritol kinase (EC 2.7.1.148), encoded by k141_98_28.
- 2-phospho-4-(cytidine 5'-diphospho)-2-C-methyl-D-erythritol => 2-C-methyl-D-erythritol 2,4-cyclodiphosphate + CMP in the cytosol. 2-C-methyl-D-erythritol 2,4-cyclodiphosphate synthase (EC 4.6.1.12), encoded by k141_45_10.
- 2-C-methyl-D-erythritol 2,4-cyclodiphosphate + Nicotinamide adenine dinucleotide - reduced => 1-hydroxy-2-methyl-2-(E)-butenyl 4-diphosphate + H2O + Nicotinamide adenine dinucleotide in the cytosol. 2C-methyl-D-erythritol 2,4 cyclodiphosphate dehydratase, encoded by k141_111_102.
- 1-hydroxy-2-methyl-2-(E)-butenyl 4-diphosphate + H+ + Nicotinamide adenine dinucleotide - reduced => Dimethylallyl diphosphate + H2O + Nicotinamide adenine dinucleotide in the cytosol. 1-hydroxy-2-methyl-2-(E)-butenyl 4-diphosphate reductase (dmpp) (EC 1.17.1.2), encoded by k141_50_5 or k141_8_120.
- Dimethylallyl diphosphate + Isopentenyl diphosphate => Geranyl diphosphate + Diphosphate in the cytosol. Dimethylallyltranstransferase (EC 2.5.1.1), encoded by k141_123_9 or k141_8_123.
- Geranyl diphosphate + Isopentenyl diphosphate => Farnesyl diphosphate + Diphosphate in the cytosol. Geranyltranstransferase (EC 2.5.1.10), encoded by k141_123_9 or k141_128_86 or k141_8_123.
- Farnesyl diphosphate + 5 Isopentenyl diphosphate => All-trans-Octaprenyl diphosphate + 5 Diphosphate in the cytosol. Octaprenyl pyrophosphate synthase (EC 2.5.1.90), encoded by k141_123_9.
- 1,4-Dihydroxy-2-naphthoate + H+ + All-trans-Octaprenyl diphosphate => 2-Demethylmenaquinol 8 + CO2 + Diphosphate in the cytosol. 1,4-dihydroxy-2-naphthoate octaprenyltransferase (EC 2.5.1.74), encoded by k141_137_5.
- 2-Demethylmenaquinol 8 + S-Adenosyl-L-methionine => S-Adenosyl-L-homocysteine + H+ + Menaquinol 8 in the cytosol. S-adenosylmethione:2-demthylmenaquinole methyltransferase (menaquinone 8) (EC 2.1.1.163), encoded by k141_72_80.
- Farnesyl diphosphate + 8 Isopentenyl diphosphate + H+ => 8 Diphosphate + Undecaprenyl diphosphate in the cytosol. Undecaprenyl diphosphate synthase (EC 2.5.1.31), encoded by k141_128_86 or (k141_123_9 and k141_128_86).
- 1-hydroxy-2-methyl-2-(E)-butenyl 4-diphosphate + H+ + Nicotinamide adenine dinucleotide - reduced => H2O + Isopentenyl diphosphate + Nicotinamide adenine dinucleotide in the cytosol. 1-hydroxy-2-methyl-2-(E)-butenyl 4-diphosphate reductase (ipdp) (EC 1.17.1.2), encoded by k141_50_5.
- 1-deoxy-D-xylulose 5-phosphate + Nicotinamide adenine dinucleotide + O-Phospho-4-hydroxy-L-threonine => CO2 + 2 H2O + H+ + Nicotinamide adenine dinucleotide - reduced + Pyridoxine 5'-phosphate + Phosphate in the cytosol. Pyridoxine 5'-phosphate synthase, encoded by k141_45_41 or (k141_45_41 and k141_50_44).
- O2 + Pyridoxine 5'-phosphate => Hydrogen peroxide + Pyridoxal 5'-phosphate in the cytosol. Pyridoxine 5'-phosphate oxidase (EC 1.4.3.5), encoded by k141_97_67.
- D-Alanine + Pyridoxal 5'-phosphate => Pyridoxamine 5'-phosphate + Pyruvate in the cytosol. D-alanine transaminase, encoded by k141_77_21.
- H2O + Pyridoxamine 5'-phosphate => Phosphate + Pyridoxamine in the cytosol. Hypothetical enyme (EC 3.1.3.74), no gene assigned.
- ATP + Pyridoxamine => ADP + H+ + Pyridoxamine 5'-phosphate in the cytosol. Pyridoxamine kinase (EC 2.7.1.35), encoded by k141_102_138.
- H2O + O2 + Pyridoxamine 5'-phosphate => Hydrogen peroxide + Ammonium + Pyridoxal 5'-phosphate in the cytosol. Pyridoxamine 5'-phosphate oxidase (EC 1.4.3.5), encoded by k141_97_67.
- L-Alanine + Pyridoxal 5'-phosphate => Pyridoxamine 5'-phosphate + Pyruvate in the cytosol. Alanine transaminase, encoded by k141_77_21.
- H2O + Pyridoxal 5'-phosphate => Phosphate + Pyridoxal in the cytosol. Pyridoxal 5-phosphate phosphatase (EC 3.1.3.74), encoded by k141_106_21.
- H2O + Pyridoxine 5'-phosphate => Phosphate + Pyridoxine in the cytosol. Pyridoxine 5-phosphate phosphatase (EC 3.1.3.74), encoded by k141_106_21.
- ATP + Pyridoxine => ADP + H+ + Pyridoxine 5'-phosphate in the cytosol. Pyridoxine kinase (EC 2.7.1.35), encoded by k141_102_138.
- ATP + L-Cysteine + 1-deoxy-D-xylulose 5-phosphate + L-Tyrosine => 4-Hydroxy-benzyl alcohol + 4-Methyl-5-(2-phosphoethyl)-thiazole + L-Alanine + AMP + CO2 + H2O + H+ + Diphosphate in the cytosol. Thiazole phosphate synthesis, encoded by k141_119_18 or k141_119_21 or k141_145_23 or k141_152_66 or (k141_119_18 and k141_152_66) or (k141_119_18 and k141_119_19 and k141_119_21) or (k141_119_18 and k141_119_19 and k141_119_21 and k141_119_23).
- 2-Methyl-4-amino-5-hydroxymethylpyrimidine diphosphate + 4-Methyl-5-(2-phosphoethyl)-thiazole + H+ => Diphosphate + Thiamin monophosphate in the cytosol. Thiamine-phosphate diphosphorylase (EC 2.5.1.3), encoded by k141_119_22 or k141_66_5.
- ATP + Thiamin monophosphate => ADP + Thiamine diphosphate in the cytosol. Thiamine-phosphate kinase (EC 2.7.4.16), encoded by k141_15_28.
- 2-Oxoglutarate + H+ + Thiamine diphosphate => CO2 + Succinate semialdehyde-thiamin diphosphate anion in the cytosol. 2-oxoglutarate decarboxylase (EC 4.1.1.71), encoded by k141_106_23.
- Isochorismate + Succinate semialdehyde-thiamin diphosphate anion => 2-Succinyl-6-hydroxy-2,4-cyclohexadiene-1-carboxylate + Pyruvate + Thiamine diphosphate in the cytosol. 2-succinyl-6-hydroxy-2,4-cyclohexadiene 1-carboxylate synthase, encoded by k141_106_23.
- 2-Succinyl-6-hydroxy-2,4-cyclohexadiene-1-carboxylate => H2O + O-Succinylbenzoate in the cytosol. O-succinylbenzoate-CoA synthase (EC 4.2.1.113), no gene assigned.
- ATP + Coenzyme A + O-Succinylbenzoate => AMP + Diphosphate + O-Succinylbenzoyl-CoA in the cytosol. O-succinylbenzoate-CoA ligase (EC 6.2.1.26), encoded by k141_4_41.
- H+ + O-Succinylbenzoyl-CoA => 1,4-dihydroxy-2-napthoyl-CoA + H2O in the cytosol. 1,4-dihydroxy-2-napthoyl-CoA synthase, encoded by k141_106_24.
- 1,4-dihydroxy-2-napthoyl-CoA + H2O => Coenzyme A + 1,4-Dihydroxy-2-naphthoate + H+ in the cytosol. 1,4-dihydroxy-2-napthoyl-CoA thioesterase, encoded by k141_106_21.
- O-Succinylbenzoyl-CoA => Coenzyme A + 1,4-Dihydroxy-2-naphthoate in the cytosol. Naphthoate synthase (EC 4.1.3.36), encoded by k141_106_24.
- H2O + Thiamine diphosphate => H+ + Phosphate + Thiamin monophosphate in the cytosol. Thiamin pyrophosphatase (EC 3.6.1.-, 3.6.1.15), encoded by k141_123_155.
- L-Alanine + H+ + Pimeloyl-CoA <=> 8-Amino-7-oxononanoate + CO2 + Coenzyme A in the cytosol. 8-amino-7-oxononanoate synthase (EC 2.3.1.47), encoded by k141_13_15 or k141_166_151 or k141_17_52.
- 8-Amino-7-oxononanoate + S-Adenosyl-L-methionine <=> S-Adenosyl-4-methylthio-2-oxobutanoate + 7,8-Diaminononanoate in the cytosol. Adenosylmethionine-8-amino-7-oxononanoate transaminase (EC 2.6.1.62), encoded by k141_13_14.
- ATP + CO2 + 7,8-Diaminononanoate => ADP + Dethiobiotin + 3 H+ + Phosphate in the cytosol. Dethiobiotin synthase (EC 6.3.3.3), encoded by k141_13_18.
- L-Cysteine + Dethiobiotin <=> L-Alanine + Biotin + 2 H+ in the cytosol. Biotin synthase (ala-L producing), encoded by k141_13_14.
- Dethiobiotin + 2 Sulfur <=> Biotin + Hydrogen sulfide in the cytosol. Biotin synthase (EC 2.8.1.6), encoded by k141_13_14 or k141_145_24.
- S-Adenosyl-L-methionine + Dethiobiotin + Sulfur => Biotin + 5'-Deoxyadenosine + H+ + L-Methionine in the cytosol. Biotin synthase (EC 2.8.1.6), encoded by k141_13_14.
- 5'-Deoxyadenosine + H2O => 5'-deoxyribose + Adenine in the cytosol. 5'-deoxyadenosine nuclosidase, no gene assigned.
- 2 S-Adenosyl-L-methionine + Dethiobiotin + Sulfur => Biotin + 2 5'-Deoxyadenosine + 2 L-Methionine in the cytosol. DTBTST, encoded by k141_13_14.
- ATP + L-Glutamate + TRNA (Glu) => AMP + L-Glutamyl-tRNA(Glu) + Diphosphate in the cytosol. Glutamyl-tRNA synthetase (EC 6.1.1.17, 6.1.1.24), encoded by k141_133_29 or k141_48_7.
- L-Glutamyl-tRNA(Glu) + H+ + Nicotinamide adenine dinucleotide phosphate - reduced => L-Glutamate 1-semialdehyde + Nicotinamide adenine dinucleotide phosphate + TRNA (Glu) in the cytosol. Glutamyl-tRNA reductase (EC 1.2.1.70), no gene assigned.
- L-Glutamate 1-semialdehyde + H2O + Nicotinamide adenine dinucleotide phosphate => L-Glutamate + 2 H+ + Nicotinamide adenine dinucleotide phosphate - reduced in the cytosol. GSEALD, no gene assigned.
- L-Glutamate + 2-Oxo-3-hydroxy-4-phosphobutanoate <=> 2-Oxoglutarate + O-Phospho-4-hydroxy-L-threonine in the cytosol. O-Phospho-4-hydroxy-L-threonine:2-oxoglutarate aminotransferase (EC 2.6.1.52), encoded by k141_76_16.
- 2-Oxoglutarate + H+ + Isochorismate => 2-succinyl-5-enolpyruvyl-6-hydroxy-3-cyclohexene-1-carboxylate + CO2 in the cytosol. 2-succinyl-5-enolpyruvyl-6-hydroxy-3-cyclohexene-1-carboxylate synthase (EC 2.2.1.9), encoded by k141_106_23.
- 2-succinyl-5-enolpyruvyl-6-hydroxy-3-cyclohexene-1-carboxylate => 2-Succinyl-6-hydroxy-2,4-cyclohexadiene-1-carboxylate + Pyruvate in the cytosol. 2-succinyl-6-hydroxy-2,4-cyclohexadiene 1-carboxylate synthase (EC 4.2.99.20), encoded by k141_106_23.
- H2O + O-Phospho-4-hydroxy-L-threonine => 4-Hydroxy-L-threonine + Phosphate in the cytosol. 4-Hydroxy-L-threonine synthase (EC 4.2.3.1), encoded by k141_41_257.
- Adenosyl cobinamide + ATP => Adenosyl cobinamide phosphate + ADP + H+ in the cytosol. Adenosyl cobinamide kinase (EC 2.7.1.156), encoded by k141_8_76 or k141_8_77.
- 5-amino-1-(5-phospho-D-ribosyl)imidazole + H2O + Nicotinamide adenine dinucleotide => 4-Amino-2-methyl-5-phosphomethylpyrimidine + 2 Formate + 3 H+ + Nicotinamide adenine dinucleotide - reduced in the cytosol. 4-amino-2-methyl-5-phosphomethylpyrimidine synthetase, encoded by k141_119_20.
- 4-Amino-2-methyl-5-phosphomethylpyrimidine + ATP => 2-Methyl-4-amino-5-hydroxymethylpyrimidine diphosphate + ADP in the cytosol. Phosphomethylpyrimidine kinase (EC 2.7.4.7), encoded by k141_102_138 or k141_66_5.
- L-Aspartate + H+ => Beta-Alanine + CO2 in the cytosol. Aspartate 1-decarboxylase (EC 4.1.1.11, 4.1.1.15), encoded by k141_111_138 or k141_72_41.
- Beta-Alanine + ATP + (R)-Pantoate => AMP + H+ + (R)-Pantothenate + Diphosphate in the cytosol. Pantothenate synthase (EC 6.3.2.1), encoded by k141_72_42.
- L-Aspartate + Ubiquinone-8 => H+ + Iminoaspartate + Ubiquinol-8 in the cytosol. L-aspartate oxidase, encoded by k141_123_88.
- Dihydroxyacetone phosphate + Iminoaspartate => 2 H2O + Phosphate + Quinolinate in the cytosol. Quinolinate synthase (EC 2.5.1.72), encoded by k141_123_145.
- 2 H+ + 5-Phospho-alpha-D-ribose 1-diphosphate + Quinolinate => CO2 + Nicotinate D-ribonucleotide + Diphosphate in the cytosol. Nicotinate-nucleotide diphosphorylase (carboxylating) (EC 2.4.2.19), encoded by k141_97_54.
- L-Aspartate + Menaquinone 8 => H+ + Iminoaspartate + Menaquinol 8 in the cytosol. L-aspartate oxidase, encoded by k141_123_88.
- L-Aspartate + Fumarate => H+ + Iminoaspartate + Succinate in the cytosol. L-aspartate oxidase (EC 1.5.99), encoded by k141_123_88.
- L-Aspartate + O2 => Hydrogen peroxide + H+ + Iminoaspartate in the cytosol. L-aspartate oxidase (EC 1.4.3.16), encoded by k141_123_88.
- ATP + Coenzyme A + Pimelate => AMP + Pimeloyl-CoA + Diphosphate in the cytosol. 6-carboxyhexanoate-CoA ligase (EC 6.2.1.14), no gene assigned.
- D-Ribulose 5-phosphate => 3,4-dihydroxy-2-butanone 4-phosphate + Formate in the cytosol. 3,4-Dihydroxy-2-butanone-4-phosphate synthase (EC 4.1.99.12), encoded by k141_84_24.
- 4-(1-D-Ribitylamino)-5-aminouracil + 3,4-dihydroxy-2-butanone 4-phosphate => 6,7-Dimethyl-8-(1-D-ribityl)lumazine + 2 H2O + Phosphate in the cytosol. Riboflavin synthase (EC 2.5.1.78, 2.5.1.9), encoded by k141_133_35 or k141_72_63 or (k141_133_35 and k141_72_63).
- 2 6,7-Dimethyl-8-(1-D-ribityl)lumazine => 4-(1-D-Ribitylamino)-5-aminouracil + Riboflavin C17H20N4O6 in the cytosol. Riboflavin synthase (EC 2.5.1.9), encoded by k141_133_35 or k141_72_63 or (k141_133_35 and k141_72_63).
- ATP + Riboflavin C17H20N4O6 => ADP + FMN C17H19N4O9P + H+ in the cytosol. Riboflavin kinase (EC 2.7.1.26), encoded by k141_111_117.
- ATP + FMN C17H19N4O9P + H+ => Flavin adenine dinucleotide oxidized + Diphosphate in the cytosol. FMN adenylyltransferase (EC 2.7.7.2), encoded by k141_111_117.
- FMN C17H19N4O9P + H+ + Nicotinamide adenine dinucleotide phosphate - reduced => Reduced FMN + Nicotinamide adenine dinucleotide phosphate in the cytosol. FMN reductase (EC 1.5.1.-, 1.5.1.38, 1.5.1.39), encoded by k141_166_90 or k141_78_19.
- ATP + 1-deoxy-D-xylulose => ADP + 1-deoxy-D-xylulose 5-phosphate + H+ in the cytosol. 1-Deoxy-D-xylulose kinase (EC 2.7.1), encoded by k141_102_176 or k141_66_3.
- D-Erythrose 4-phosphate + H2O + Nicotinamide adenine dinucleotide <=> 4-Phospho-D-erythronate + 2 H+ + Nicotinamide adenine dinucleotide - reduced in the cytosol. Erythrose 4-phosphate dehydrogenase (EC 1.2.1.72), encoded by k141_72_53.
- 4-Phospho-D-erythronate + Nicotinamide adenine dinucleotide <=> H+ + Nicotinamide adenine dinucleotide - reduced + 2-Oxo-3-hydroxy-4-phosphobutanoate in the cytosol. Erythronate 4-phosphate (4per) dehydrogenase (EC 1.1.1.290), encoded by k141_152_118 or k141_97_65.
- ATP + GDP => AMP + H+ + Guanosine 3',5'-bis(diphosphate) in the cytosol. GDP diphosphokinase (EC 2.7.6.5), encoded by k141_119_59 or k141_122_222.
- H2O + Guanosine 3',5'-bis(diphosphate) => GDP + Diphosphate in the cytosol. Guanosine-3',5'-bis(diphosphate) 3'-diphosphatase (EC 3.1.7.2), encoded by k141_122_222 or k141_50_11.
- Oxidized glutathione + H+ + Nicotinamide adenine dinucleotide phosphate - reduced <=> 2 Reduced glutathione + Nicotinamide adenine dinucleotide phosphate in the cytosol. Glutathione oxidoreductase (EC 1.8.1.7), encoded by k141_111_67 or k141_97_32.
- Formaldehyde + Reduced glutathione <=> Hydroxymethylglutathione in the cytosol. Formaldehyde glutathione ligase (spontaneous) (EC 4.4.1.22), spontaneous (no gene).
- Hydroxymethylglutathione + Nicotinamide adenine dinucleotide <=> S-Formylglutathione + H+ + Nicotinamide adenine dinucleotide - reduced in the cytosol. Formaldehyde dehydrogenase (EC 1.1.1.284), encoded by k141_102_72 or k141_128_204.
- S-Formylglutathione + H2O => Formate + Reduced glutathione + H+ in the cytosol. S-Formylglutathione hydralase (EC 3.1.2.12), encoded by k141_65_87.
- Reduced glutathione + H2O => Cys Gly + L-Glutamate in the periplasm. Glutathione hydralase (periplasmic) (EC 3.4.19.13), no gene assigned.
- GTP + H2O => 2-Amino-4-hydroxy-6-(erythro-1,2,3-trihydroxypropyl)dihydropteridine triphosphate + Formate + H+ in the cytosol. GTP cyclohydrolase I (EC 3.5.4.16), encoded by k141_45_54.
- 2-Amino-4-hydroxy-6-(erythro-1,2,3-trihydroxypropyl)dihydropteridine triphosphate + H2O => Dihydroneopterin monophosphate + H+ + Diphosphate in the cytosol. Dihydroneopterin triphosphate pyrophosphatase (EC 3.6.1.67), encoded by k141_125_51 or k141_145_11 or k141_76_32.
- Dihydroneopterin monophosphate + H2O => Dihydroneopterin + Phosphate in the cytosol. Dihydroneopterin monophosphate dephosphorylase (EC 3.6.1.-), encoded by k141_145_11 or k141_4_88 or k141_76_32.
- Dihydroneopterin <=> 6-hydroxymethyl dihydropterin + Glycolaldehyde in the cytosol. Dihydroneopterin aldolase reversible (EC 4.1.2.25), encoded by k141_97_114.
- 6-hydroxymethyl dihydropterin + ATP => 6-hydroxymethyl-dihydropterin pyrophosphate + AMP + H+ in the cytosol. 6-hydroxymethyl-dihydropterin pyrophosphokinase (EC 2.7.6.3), encoded by k141_123_60 or k141_128_147.
- GTP + 3 H2O => 2,5-Diamino-6-(ribosylamino)-4-(3H)-pyrimidinone 5'-phosphate + Formate + 2 H+ + Diphosphate in the cytosol. GTP cyclohydrolase II (25drapp) (EC 3.5.4.25), encoded by k141_84_24.
- 2,5-Diamino-6-(ribosylamino)-4-(3H)-pyrimidinone 5'-phosphate + H2O + H+ => 5-Amino-6-(5'-phosphoribosylamino)uracil + Ammonium in the cytosol. Diaminohydroxyphosphoribosylaminopryrimidine deaminase (25drapp) (EC 3.5.4.26), encoded by k141_128_84.
- 5-Amino-6-(5'-phosphoribosylamino)uracil + H+ + Nicotinamide adenine dinucleotide phosphate - reduced => 5-Amino-6-(5'-phosphoribitylamino)uracil + Nicotinamide adenine dinucleotide phosphate in the cytosol. 5-amino-6-(5-phosphoribosylamino)uracil reductase (EC 1.1.1.193), encoded by k141_128_84.
- 5-Amino-6-(5'-phosphoribitylamino)uracil + H2O => 4-(1-D-Ribitylamino)-5-aminouracil + Phosphate in the cytosol. Pyrimidine phosphatase (EC 3.1.3.-, 3.1.3.104), encoded by k141_122_88 or (k141_133_35 and k141_72_63).
- ATP + GTP => AMP + Guanosine 3'-diphosphate 5'-triphosphate + H+ in the cytosol. GTP diphosphokinase (EC 2.7.6.5), encoded by k141_119_59 or k141_122_222.
- Guanosine 3'-diphosphate 5'-triphosphate + H2O => GTP + Diphosphate in the cytosol. Guanosine 3'-diphosphate 5'-triphosphate 3'-diphosphatase (EC 3.1.7.2), encoded by k141_122_222 or k141_50_11.
- 4-Methyl-5-(2-hydroxyethyl)-thiazole + ATP => 4-Methyl-5-(2-phosphoethyl)-thiazole + ADP + H+ in the cytosol. Hydroxyethylthiazole kinase (EC 2.7.1.50), encoded by k141_119_22 or k141_145_23.
- 4-Amino-5-hydroxymethyl-2-methylpyrimidine + ATP => 4-Amino-2-methyl-5-phosphomethylpyrimidine + ADP + H+ in the cytosol. Hydroxymethylpyrimidine kinase (ATP) (EC 2.7.1.49), encoded by k141_66_5.
- Chorismate <=> Isochorismate in the cytosol. Isochorismate synthase (EC 5.4.4.2), encoded by k141_106_22 or k141_106_23.
- ATP + Lipoate + H+ => Lipoyl-AMP + Diphosphate in the cytosol. Lipoate-ATP adenylate transferase (EC 2.7.7.63, 6.3.1.20), encoded by k141_28_3.
- Lipoyl-AMP => AMP + Lipoate (protein bound) in the cytosol. Lipoyl-adenylate protein ligase, encoded by k141_28_3.
- 3-Methyl-2-oxobutanoate + H2O + 5,10-Methylenetetrahydrofolate => 2-Dehydropantoate + 5,6,7,8-Tetrahydrofolate in the cytosol. 3-methyl-2-oxobutanoate hydroxymethyltransferase (EC 2.1.2.11), encoded by k141_119_57.
- 2-Dehydropantoate + H+ + Nicotinamide adenine dinucleotide phosphate - reduced => Nicotinamide adenine dinucleotide phosphate + (R)-Pantoate in the cytosol. 2-dehydropantoate 2-reductase (EC 1.1.1.169), encoded by k141_8_107.
- H2O + Nicotinamide adenine dinucleotide => AMP + 2 H+ + NMN in the cytosol. NAD diphosphatase (EC 3.6.1.22, 3.6.1.9), encoded by k141_162_34 or k141_21_11 or k141_97_36.
- ATP + H+ + NMN => Nicotinamide adenine dinucleotide + Diphosphate in the cytosol. Nicotinamide-nucleotide adenylyltransferase (EC 2.7.7.1, 2.7.7.18), encoded by k141_137_8.
- H2O + NMN => Ammonium + Nicotinate D-ribonucleotide in the cytosol. Nicotinamide-nucleotide amidase (EC 3.5.1.42), encoded by k141_5_23.
- ATP + Nicotinamide adenine dinucleotide => ADP + H+ + Nicotinamide adenine dinucleotide phosphate in the cytosol. NAD kinase (EC 2.7.1.23), encoded by k141_45_40.
- H2O + Nicotinamide adenine dinucleotide => ADPribose + H+ + Nicotinamide in the cytosol. NAD nucleosidase (EC 3.2.2.5, 3.2.2.6, 3.5.1.-), no gene assigned.
- H2O + Nicotinamide => Nicotinate + Ammonium in the cytosol. Nicotinamidase (EC 3.5.1.19), encoded by k141_41_224.
- ATP + H2O + Nicotinate + 5-Phospho-alpha-D-ribose 1-diphosphate => ADP + Nicotinate D-ribonucleotide + Phosphate + Diphosphate in the cytosol. Nicotinic acid mononucleotide pyrophosphorylase (EC 6.3.4.21), encoded by k141_25_13.
- ATP + Deamino-NAD+ + Ammonium => AMP + H+ + Nicotinamide adenine dinucleotide + Diphosphate in the cytosol. NAD synthase (nh3) (EC 6.3.1.5, 6.3.5.1), encoded by k141_65_35.
- D-4'-Phosphopantothenate + CTP + L-Cysteine => N-((R)-4-Phosphopantothenoyl)-L-cysteine + CMP + H+ + Diphosphate in the cytosol. Phosphopantothenate-cysteine ligase (EC 6.3.2.5), encoded by k141_166_161.
- N-((R)-4-Phosphopantothenoyl)-L-cysteine + H+ => CO2 + Pantetheine 4'-phosphate in the cytosol. Phosphopantothenoylcysteine decarboxylase (EC 4.1.1.36), encoded by k141_166_161.
- ATP + H+ + Pantetheine 4'-phosphate => Dephospho-CoA + Diphosphate in the cytosol. Pantetheine-phosphate adenylyltransferase (EC 2.7.7.3), encoded by k141_162_18.
- ATP + Dephospho-CoA => ADP + Coenzyme A + H+ in the cytosol. Dephospho-CoA kinase (EC 2.7.1.24), encoded by k141_56_28.
- ATP + Thiamin => ADP + H+ + Thiamin monophosphate in the cytosol. Thiamine kinase (EC 2.7.1.89), no gene assigned.
- S-Adenosyl-L-methionine + Nicotinamide adenine dinucleotide phosphate - reduced + L-Tyrosine => P-Cresol + 5'-Deoxyadenosine + Dehydroglycine + H+ + L-Methionine + Nicotinamide adenine dinucleotide phosphate in the cytosol. Tyrosine lyase (EC 4.1.99.19), encoded by k141_119_21.

Genes: k141_41_257, k141_62_129, k141_66_32, k141_66_33, k141_78_34, k141_78_35, k141_8_76, k141_8_77, k141_77_21, k141_13_14, k141_72_80, k141_119_20, k141_13_15, k141_166_151, k141_17_52, k141_128_84, k141_111_138, k141_72_41, k141_123_88, k141_145_24, k141_98_28, k141_84_24, k141_13_18, k141_128_17, k141_8_142, k141_8_143, k141_133_19, k141_137_5, k141_106_24, k141_106_21, k141_97_114, k141_128_147, k141_123_9, k141_8_123, k141_50_5, k141_8_120, k141_145_11, k141_4_88, k141_76_32, k141_125_51, k141_56_28, k141_8_107, k141_136_23, k141_122_132, k141_166_95, k141_102_176, k141_66_3, k141_72_53, k141_102_72, k141_128_204, k141_111_117, k141_166_90, k141_78_19, k141_119_59, k141_122_222, k141_50_11, k141_133_29, k141_48_7, k141_128_86, k141_111_67, k141_97_32, k141_45_54, k141_119_22, k141_145_23, k141_66_5, k141_123_60, k141_106_22, k141_106_23, k141_28_3, k141_111_102, k141_45_10, k141_45_46, k141_119_57, k141_162_34, k141_21_11, k141_97_36, k141_45_40, k141_65_35, k141_25_13, k141_137_8, k141_5_23, k141_41_224, k141_97_54, k141_76_16, k141_72_42, k141_97_67, k141_45_41, k141_50_44, k141_152_118, k141_97_65, k141_122_88, k141_133_35, k141_72_63, k141_102_138, k141_166_161, k141_162_18, k141_123_145, k141_65_87, k141_4_41, k141_123_155, k141_119_18, k141_119_21, k141_152_66, k141_119_19, k141_119_23, k141_15_28